Vibrio natriegens (jmcamza/biotech-strains-gems): Lipids
Organism: Vibrio natriegens
5 reactions and 2 genes.
The model file names no subsystems; reactions are grouped by the subsystem or pathway that their identifiers have in BiGG, VMH, KEGG or MetaCyc, so a group may be only a fragment of its pathway.

1. Acetyl CoA C acyltransferase  decanoyl CoA, EC 2.3.1.16
   Acetyl-CoA + Decanoyl CoA <=> 3-Oxododecanoyl-CoA + CoA  (cytosol)

2. Acetyl CoA C acyltransferase  dodecanoyl CoA
   Acetyl-CoA + Dodecanoyl CoA n C120CoA <=> 3-Oxotetradecanoyl-CoA + CoA  (cytosol)

3. Acyl CoA dehydrogenase  2 methylbutnoyl CoA, EC 1.3.99.2
   O2 + 2 2-Methylbutanoyl-CoA => 2 H2O + 2 Trans-2-Methylbut-2-enoyl-CoA  (cytosol)
   Genes: WP_014233975.1

4. Acyl CoA dehydrogenase  decanoyl CoA, EC 1.1.1, 1.3.99.3
   NAD+ + Decanoyl CoA <=> Trans-Dec-2-enoyl-CoA + H+ + NADH  (cytosol)
   Genes: WP_065303705.1

5. Acyl CoA dehydrogenase  dodecanoyl CoA
   NAD+ + Dodecanoyl CoA n C120CoA <=> H+ + NADH + Trans Dodec 2 enoyl CoA  (cytosol)
   Genes: WP_065303705.1

Genes: WP_014233975.1, WP_065303705.1